Gut microbiome atlas model msp_0136: Tryptophan metabolism
Organism: Prevotella sp. P4-51 & PA-67 & P5-64 & P5-108 & CAG:474 (metagenomic species pangenome msp_0136)
6 reactions.
The model file names no subsystems; reactions are grouped by the subsystem or pathway that their identifiers have in BiGG, VMH, KEGG or MetaCyc, so a group may be only a fragment of its pathway.

1. L-Tryptophan:oxygen 2-oxidoreductase(decarboxylating), EC 1.13.12.3
   O2 + L-Tryptophan -> H2O + CO2 + Indole-3-acetamide  (cytosol)

2. Indole-3-acetamide amidohydrolase, EC 3.5.1.4
   H2O + Indole-3-acetamide -> NH3 + Indoleacetate  (cytosol)

3. 3-Indoleacetonitrile aminohydrolase, EC 3.5.5.1
   2 H2O + 3-Indoleacetonitrile <-> NH3 + Indoleacetate  (cytosol)

4. L-Kynurenine,NADPH:oxygen oxidoreductase (3-hydroxylating), EC 1.14.13.9
   NADPH + O2 + H+ + L-Kynurenine -> H2O + NADP + 3-Hydroxy-L-kynurenine  (cytosol)

5. S-Adenosyl-L-homocysteine:N-acetylserotonin O-methyltransferase, EC 2.1.1.4
   S-Adenosyl-L-methionine + N-Acetylserotonin -> S-Adenosyl-homocysteine + H+ + Melatonin  (cytosol)

6. S-Adenosyl-L-methionine:N-acetylserotonin O-methyltransferase, EC 2.1.1.4
   S-Adenosyl-L-methionine + 5-Hydroxyindoleacetate -> S-Adenosyl-homocysteine + H+ + 5-Methoxyindoleacetate  (cytosol)